Cardiolipin Biosynthesis CL(15:0/a-15:0/a-15:0/i-20:0) (SMP0222467)

Organism: Homo sapiens
Category: Metabolic

Summary:
Cardiolipin (CL) is an important component of the inner mitochondrial membrane where it constitutes about 20% of the total lipid composition. It is essential for the optimal function of numerous enzymes that are involved in mitochondrial energy metabolism (Wikipedia). Cardiolipin biosynthesis occurs mainly in the mitochondria, but there also exists an alternative synthesis route for CDP-diacylglycerol that takes place in the endoplasmic reticulum. This second route may supplement this pathway. All membrane-localized enzymes are coloured dark green in the image. First, dihydroxyacetone phosphate (or glycerone phosphate) from glycolysis is used by the cytosolic enzyme glycerol-3-phosphate dehydrogenase [NAD(+)] to synthesize sn-glycerol 3-phosphate. Second, the mitochondrial outer membrane enzyme glycerol-3-phosphate acyltransferase esterifies an acyl-group to the sn-1 position of sn-glycerol 3-phosphate to form 1-acyl-sn-glycerol 3-phosphate (lysophosphatidic acid or LPA). Third, the enzyme 1-acyl-sn-glycerol-3-phosphate acyltransferase converts LPA into phosphatidic acid (PA or 1,2-diacyl-sn-glycerol 3-phosphate) by esterifying an acyl-group to the sn-2 position of the glycerol backbone. PA is then transferred to the inner mitochondrial membrane to continue cardiolipin synthesis. Fourth, magnesium-dependent phosphatidate cytidylyltransferase catalyzes the conversion of PA into CDP-diacylglycerol. Fifth, CDP-diacylglycerol--glycerol-3-phosphate 3-phosphatidyltransferase synthesizes phosphatidylglycerophosphate (PGP). Sixth, phosphatidylglycerophosphatase and protein-tyrosine phosphatase dephosphorylates PGP to form phosphatidylglycerol (PG). Last, cardiolipin synthase catalyzes the synthesis of cardiolipin by transferring a phosphatidyl group from a second CDP-diacylglycerol to PG. It requires a divalent metal cation cofactor.

Reactions among these elements:
1. Dihydroxyacetone phosphate + NADH => Glycerol 3-phosphate + NAD; catalysed by Glycerol-3-phosphate dehydrogenase [NAD(+)], cytoplasmic (GPD1)
2. CDP-DG(15:0/15:0) + Glycerol 3-phosphate => PGP(15:0/15:0) + Cytidine monophosphate; catalysed by CDP-diacylglycerol--glycerol-3-phosphate 3-phosphatidyltransferase, mitochondrial

Proteins:
Glycerol-3-phosphate dehydrogenase [NAD(+)], cytoplasmic (GPD1, P21695); 1-Acyl-sn-glycerol-3-phosphate acyltransferase epsilon (AGPAT5, Q9NUQ2); Phosphatidate cytidylyltransferase 2 (CDS2, O95674); CDP-diacylglycerol--glycerol-3-phosphate 3-phosphatidyltransferase, mitochondrial (PGS1, Q32NB8); Phosphatidylglycerophosphatase and protein-tyrosine phosphatase 1 (PTPMT1, Q8WUK0); Cardiolipin synthase (CRLS1, Q9UJA2); Glycerol-3-phosphate acyltransferase

Genes in the diagram:
GPAM

Metabolites:
CDP-DG(15:0/15:0); Coenzyme A; Cytidine monophosphate; Cytidine triphosphate; Dihydroxyacetone phosphate; Glycerol 3-phosphate; Hydrogen Ion; LysoPA(15:0/0:0); NAD; NADH; Oleoyl-CoA; PA(15:0/15:0); PG(16:0/16:0); PGP(15:0/15:0); Phosphate; Pyrophosphate; Tetradecanoyl-CoA ; Water

References:
PMID 16678169, PMID 21173190, PMID 22409430, PMID 18238778, PMID 24549054, PMID 7772607, PMID 14702039, PMID 17974005